Methionine and cysteine metabolism in Bifidobacterium longum DJO10A
Subsystem of AGORA 1.03 Bifidobacterium longum DJO10A, a genome-scale metabolic model of Bifidobacterium longum DJO10A. It holds 21 reactions and 18 genes.

1. Methyltransferase
   5 Methyltetrahydropteroyltri L glutamate + S-Adenosyl-L-homocysteine + H+ ⇌ S-Adenosyl-L-methionine + Tetrahydropteroyltri L glutamate  (cytosol)
   Genes: 6666666.58915.peg.566

2. Adenosylhomocysteinase
   S-Adenosyl-L-homocysteine + H2O ⇌ Adenosine + L-homocysteine  (cytosol)
   Genes: 6666666.58915.peg.910

3. O-Acetyl-L-homoserine acetate-lyase
   O-Acetyl-L-homoserine + Reduced thioredoxin + thiosulfate(2-) ⇌ acetate + H+ + L-homocysteine + Sulfite + Oxidized thioredoxin  (cytosol)
   Genes: (6666666.58915.peg.122 and 6666666.58915.peg.121) or 6666666.58915.peg.710

4. cysteine synthase (Thiosulfate)
   O-Acetyl-L-serine + Reduced thioredoxin + thiosulfate(2-) ⇌ acetate + L-cysteine + H+ + Sulfite + Oxidized thioredoxin  (cytosol)
   Genes: 6666666.58915.peg.952

5. Cysteine Desulfhydrase, EC 4.4.1.1, 4.4.1.28, 4.4.1.8
   L-cysteine + H2O → Hydrogen sulfide + Ammonium + pyruvate  (cytosol)
   Genes: 6666666.58915.peg.116

6. O-acetylhomoserine (thiol)-lyase, EC 2.5.1.49
   O-Acetyl-L-homoserine + Hydrogen sulfide → acetate + H+ + L-homocysteine  (cytosol)
   Genes: (6666666.58915.peg.122 and 6666666.58915.peg.121) or 6666666.58915.peg.710

7. Cystathionine Beta-Synthase, EC 4.2.1.22
   L-homocysteine + L-serine → L-cystathionine + H2O  (cytosol)
   Genes: 6666666.58915.peg.952

8. Cystathionine G-Lyase, EC 4.4.1.1
   L-cystathionine + H2O → 2-Oxobutanoate + L-cysteine + Ammonium  (cytosol)
   Genes: 6666666.58915.peg.116

9. O-succinylhomoserine lyase (elimination), reversible, EC 2.5.1.48, 4.2.99.9, 4.3.1
   H2O + O-Succinyl-L-homoserine ⇌ 2-Oxobutanoate + H+ + Ammonium + Succinate  (cytosol)
   Genes: 6666666.58915.peg.951

10. O-succinylhomoserine lyase reversible
   L-cysteine + O-Succinyl-L-homoserine ⇌ L-cystathionine + H+ + Succinate  (cytosol)
   Genes: 6666666.58915.peg.951

11. cystathionine b-lyase, EC 4.4.1.8
   L-cystathionine + H2O → L-homocysteine + Ammonium + pyruvate  (cytosol)
   Genes: 6666666.58915.peg.1657

12. 5 methyltetrahydropteroyltriglutamate homocysteine S methyltransferase
   5 Methyltetrahydropteroyltri L glutamate + L-homocysteine → L-methionine + Tetrahydropteroyltri L glutamate  (cytosol)
   Genes: 6666666.58915.peg.566

13. Methionine Adenosyltransferase, EC 2.5.1.6
   ATP + H2O + L-methionine → S-Adenosyl-L-methionine + phosphate + Diphosphate  (cytosol)
   Genes: 6666666.58915.peg.2021

14. O-Acetyl-L-homoserine succinate-lyase (adding cysteine), EC 2.5.1.48
   O-Acetyl-L-homoserine + L-cysteine → acetate + L-cystathionine + H+  (cytosol)
   Genes: 6666666.58915.peg.951

15. cysteine synthase, EC 2.5.1.47, 2.5.1.65
   O-Acetyl-L-serine + Hydrogen sulfide → acetate + L-cysteine + H+  (cytosol)
   Genes: 6666666.58915.peg.952

16. O-succinylhomoserine lyase (H2S), irreversible, EC 2.5.1.-, 2.5.1.48
   Hydrogen sulfide + O-Succinyl-L-homoserine → H+ + L-homocysteine + Succinate  (cytosol)
   Genes: 6666666.58915.peg.951

17. S-adenosylhomocysteine nucleosidase reversible, EC 3.2.2.9
   S-Adenosyl-L-homocysteine + H2O ⇌ Adenine + S-Ribosyl-L-homocysteine  (cytosol)
   Genes: 6666666.58915.peg.1115 and 6666666.58915.peg.1115

18. S-ribosylhomocysteine cleavage enzyme, EC 4.4.1.21
   S-Ribosyl-L-homocysteine → 4,5-dihydroxy-2,3-pentanedione + L-homocysteine  (cytosol)
   Genes: 6666666.58915.peg.948

19. homoserine O-succinyltransferase, EC 2.3.1.46
   L-homoserine + Succinyl-CoA → CoA + O-Succinyl-L-homoserine  (cytosol)
   Genes: 6666666.58915.peg.1168

20. Serine acetyltransferase (EC 2.3.1.30)
   Acetyl-CoA + L-serine → O-Acetyl-L-serine + CoA  (cytosol)
   Genes: 6666666.58915.peg.1937 or 6666666.58915.peg.866 or 6666666.58915.peg.867 or 6666666.58915.peg.1954

21. L-Serine Ammonia-Lyase Ec:4.3.1.17
   L-serine → Ammonium + pyruvate  (cytosol)
   Genes: 6666666.58915.peg.805